One subsystem of Path2Models BMID000000141379, a genome-scale metabolic model of Vibrio vulnificus (strain CMCP6): 1 reaction and 4 genes.
The model assigns no subsystems; reactions are grouped by the KEGG pathway of their KEGG reaction, so a group may be only a fragment of its pathway. Arrows are two-way because the pipeline did not curate directions.

1. Acetyl-CoA:carbon-dioxide ligase (ADP-forming), EC 6.4.1.2
   H(+) + malonyl-CoA(5-) + ADP + phosphate <=> acetyl-CoA(4-) + ATP + bicarbonate  (intracellular)
   Genes: VV1_1234 or VV1_1235 or VV1_1876 or VV1_1993
   KEGG R00742

Genes: VV1_1234, VV1_1235, VV1_1876, VV1_1993

Subsystem: Aflatoxin biosynthesis